Gut microbiome atlas model msp_1257, a genome-scale metabolic model of [Clostridium] sp. CAG:921 (metagenomic species pangenome msp_1257): subsystems with one or two reactions
The model file names no subsystems; reactions are grouped by the subsystem or pathway that their identifiers have in BiGG, VMH, KEGG or MetaCyc, so a group may be only a fragment of its pathway.

1. Pyrophosphate phosphohydrolase, EC 3.6.1.1
   H2O + PPi -> 2 Phosphate + 2 H+  (cytosol)
Subsystem: (aminomethyl)phosphonate degradation

1. Superoxide:superoxide oxidoreductase, EC 1.15.1.1
   2 O2- -> O2 + H2O2  (cytosol)
Subsystem: superoxide radicals degradation

1. glutathione hydralase (periplasmic), EC 2.3.2.2, 3.4.11.4
   H2O + GSH <-> L-Glutamate + Cys-Gly  (cytosol)
2. membrane alanyl aminopeptidase, EC 3.4.11.2, 3.4.11.1, 3.4.11.23, 3.4.13.3
   H2O + Cys-Gly <-> Glycine + L-Cysteine  (cytosol)
Subsystem: Glutathione metabolism

1. O-Acetyl-L-homoserine acetate-lyase (adding methanethiol), EC 2.5.1.49, 4.2.99.10
   MTTL + O-Acetyl-L-homoserine -> Acetate + L-Methionine + H+  (cytosol)
Subsystem: S-methyl-5-thio-alpha-D-ribose 1-phosphate degradation II

1. Phosphoenolpyruvate 2,3-phosphonomutase, EC 5.4.2.9
   Phosphoenolpyruvate -> H+ + 3-Phosphonopyruvate  (cytosol)
2. (2-Aminoethyl)phosphonate:pyruvate aminotransferase, EC 2.6.1.37
   Pyruvate + Ciliatine <-> L-Alanine + Phosphonoacetaldehyde  (cytosol)
Subsystem: Phosphonate and phosphinate metabolism

1. beta-Aminopropion aldehyde:NAD+ oxidoreductase, EC 1.2.1.3
   H2O + NAD + 3-Aminopropanal -> NADH + 2 H+ + beta-Alanine  (cytosol)
2. (R)-Pantoate:beta-alanine ligase (AMP-forming), EC 6.3.2.1
   ATP + beta-Alanine + Pantoate -> PPi + AMP + PAN  (cytosol)
Subsystem: beta-Alanine metabolism

1. D-Fructose 6-phosphate:D-glyceraldehyde-3-phosphate glycolaldehyde, EC 2.2.1.1
   D-fructose-6-phosphate + Glyceraldehyde3-phosphate <-> D-Xylulose5-phosphate + D-Erythrose4-phosphate  (cytosol)
2. Sedoheptulose 1,7-bisphosphate D-glyceraldehyde-3-phosphate-lyase, EC 4.1.2.13
   Sedoheptulose 1,7-bisphosphate <-> Glycerone-phosphate + D-Erythrose4-phosphate  (cytosol)
Subsystem: Carbon fixation in photosynthetic organisms

1. Biotin:CoA ligase (AMP-forming), EC 6.2.1.11, 6.3.4.9, 6.3.4.10, 6.3.4.11, 6.3.4.15
   PPi + Biotinyl-5-AMP -> ATP + H+ + BIOT  (cytosol)
2. Biotinyl-5'-AMP:apo-[carboxylase] ligase (AMP-forming), EC 6.3.4.9, 6.3.4.10, 6.3.4.11, 6.3.4.15
   Biotinyl-5-AMP + Apo-[carboxylase] -> AMP + Holo-[carboxylase]  (cytosol)
Subsystem: Biotin metabolism

1. butyraldehyde:NAD+ oxidoreductase (CoA-acetylating), EC 1.2.1.10, 1.2.1.57
   NAD + CoA + Butanal -> NADH + H+ + Butyryl-CoA  (cytosol)
2. 3-Butyn-1-al:NAD+ oxidoreductase, EC 1.2.1.3
   H2O + NAD + 3-Butyn-1-al -> NADH + 2 H+ + 3-Butynoate  (cytosol)
Subsystem: Butanoate metabolism

1. myo-Inositol 1-phosphate phosphahydrolase, EC 3.1.3.25
   H2O + Inositol 1-phosphate -> Phosphate + H+ + L-Inositol  (cytosol)
2. myo-Inositol 4-phosphate phosphahydrolase, EC 3.1.3.25
   H2O + Inositol 4-phosphate -> Phosphate + H+ + L-Inositol  (cytosol)
Subsystem: Inositol phosphate metabolism

1. Palmitoyl-CoA hydrolase, EC 3.1.2.2, 3.1.2.22
   H2O + Palmitoyl-CoA -> CoA + H+ + Palmitate  (cytosol)
Subsystem: Fatty acid elongation

1. 4-hydroxybenzaldehyde:NAD+ oxidoreductase, EC 1.2.1.28, 1.2.1.64, 1.2.1.67
   H2O + NAD + p-Hydroxybenzaldehyde -> NADH + 2 H+ + 4-Hydroxybenzoate  (cytosol)
Subsystem: Toluene degradation

1. (S)-3-Hydroxy-3-methylglutaryl-CoA acetoacetate-lyase, EC 4.1.3.4
   HMG-CoA <-> Acetyl-CoA + Acetoacetate  (cytosol)
2. (R)-3-Hydroxybutanoate:NAD+ oxidoreductase, EC 1.1.1.30
   NAD + (R)-3-Hydroxybutanoate <-> NADH + H+ + Acetoacetate  (cytosol)
Subsystem: Synthesis and degradation of ketone bodies

1. Benzoyl phosphate phosphohydrolase, EC 3.6.1.7
   H2O + Benzoyl phosphate -> Phosphate + 2 H+ + Benzoate  (cytosol)
2. Acylamide aminohydrolase, EC 3.5.1.4
   H2O + Benzamide -> NH3 + Benzoate  (cytosol)
Subsystem: Aminobenzoate degradation

1. D-Glucosyl-N-acylsphingosine glucohydrolase, EC 3.2.1.45
   H2O + Glucocerebroside -> D-Glucose + Ceramide  (cytosol)
2. Digalactosylceramide galactohydrolase, EC 3.2.1.22
   H2O + Digalactosylceramide -> Galactose + Cerebroside  (cytosol)
Subsystem: Sphingolipid metabolism

1. UDP galactose:undecaprenyl-phosphate galactose phosphotransferase, EC 2.7.8.6
   UDP-galactose + Undecaprenylphosphate <-> UMP + alpha-D-Galactosyl-diphosphoundecaprenol  (cytosol)
Subsystem: succinoglycan biosynthesis

1. 4-hydroxy-2-oxo-heptandioate succinate semialdehyde-lyase, EC 4.1.2.-
   4-Hydroxy-2-ketopimelate <-> Pyruvate + 4-Oxobutanoate  (cytosol)
Subsystem: 4-hydroxyphenylacetate degradation

1. ATP:Sedoheptulose 7-phosphate 1-phosphotransferase, EC 2.7.1.11
   ATP + Sedoheptulose7-phosphate -> ADP + Sedoheptulose 1,7-bisphosphate  (cytosol)
Subsystem: sedoheptulose bisphosphate bypass

1. L-Aspartate-4-semialdehyde hydro-lyase (adding pyruvate and, EC 4.2.1.52
   Pyruvate + L-Aspartate4-semialdehyde -> 2 H2O + H+ + Dihydrodipicolinate  (cytosol)
Subsystem: L-lysine biosynthesis I

1. amygdalin beta-glucosidase, EC 3.2.1.117
   H2O + (R)-Amygdalin -> D-Glucose + (R)-Prunasin  (cytosol)
2. (R)-Prunasin beta-D-glucohydrolase, EC 3.2.1.118
   H2O + (R)-Prunasin -> D-Glucose + Mandelonitrile  (cytosol)
Subsystem: Cyanoamino acid metabolism

1. 2-Dehydro-3-deoxy-D-octonate-8-phosphate, EC 2.5.1.55, 4.1.2.16
   H2O + Phosphoenolpyruvate + D-Arabinose5-phosphate -> Phosphate + H+ + 3-Deoxy-D-manno-octulosonate8-phosphate  (cytosol)
Subsystem: Lipopolysaccharide biosynthesis

1. 4-Trimethylammoniobutanal:NAD+ 1-oxidoreductase, EC 1.2.1.3, 1.2.1.47
   H2O + NAD + 4-Trimethylammoniobutanal -> NADH + 2 H+ + gamma-butyrobetaine  (cytosol)
Subsystem: Lysine degradation

1. (S)-Methylmalonate semialdehyde:NAD+ oxidoreductase, EC 1.2.1.3
   H2O + NAD + 3-Oxo-2-methylpropanoate -> NADH + 2 H+ + Methylmalonate  (cytosol)
Subsystem: Valine, leucine and isoleucine degradation

1. D-threo-2,4-diaminopentanoate:NADP+ oxidoreductase(phosphorylating), EC 1.2.1.12, 1.4.1.12
   H2O + NADP + 2,4-Diaminopentanoate <-> NADPH + NH3 + H+ + 2-Amino-4-oxopentanoate  (cytosol)
Subsystem: D-Arginine and D-ornithine metabolism

1. beta-D-Glucosyl-2-coumarinate glucohydrolase, EC 3.2.1.21
   H2O + beta-D-Glucosyl-2-coumarinate -> D-Glucose + 2-Coumarinate  (cytosol)
2. S-adenosyl-L-methionine:caffeoyl-CoA 3-O-methyltransferase, EC 2.1.1.104
   S-Adenosyl-L-methionine + 5-Hydroxyferuloyl-CoA <-> S-Adenosyl-homocysteine + H+ + Sinapoyl-CoA  (cytosol)
Subsystem: Phenylpropanoid biosynthesis

1. (R)-2,3-Dihydroxy-3-methylpentanoate hydro-lyase, EC 4.2.1.9
   2,3-Dihydroxy-3-methylvalerate -> H2O + 3MOP  (cytosol)
Subsystem: Valine, leucine and isoleucine biosynthesis

1. AMID5, EC 3.5.1.4
   H2O + Acrylamide -> NH3 + Acrylate  (cytosol)
Subsystem: Styrene degradation

1. (S)-3-Hydroxybutanoyl-CoA:NADP+ oxidoreductase, EC 1.1.1.157
   NADPH + H+ + Acetoacetyl-CoA -> NADP + 3-Hydroxybutanoyl-CoA  (cytosol)
Subsystem: acetyl-CoA fermentation to butanoate II

1. Aldehyde:NAD+ oxidoreductase, EC 1.2.1.3
   H2O + NAD + Perillaldehyde -> NADH + 2 H+ + Perillic acid  (cytosol)
Subsystem: Limonene and pinene degradation

1. sedoheptulose-7-phosphate:D-glyceraldehyde-3-phosphate, EC 2.2.1.1
   ribose-5-phosphate + Aminofructose 6-phosphate -> Sedoheptulose7-phosphate + Iminoerythrose 4-phosphate  (cytosol)
Subsystem: Biosynthesis of ansamycins

1. alcohol:NAD+ oxidoreductase, EC 1.1.1.1
   NADH + H+ + 1-Naphthaldehyde -> NAD + 1-Naphthalenemethanol  (cytosol)
2. alcohol:NAD+ oxidoreductase, EC 1.1.1.1
   NADH + H+ + 2-Naphthaldehyde -> NAD + (2-Naphthyl)methanol  (cytosol)
Subsystem: Naphthalene degradation

1. Chloral:NAD(P)+ oxidoreductase, EC 1.2.1.5
   NAD + Chloral hydrate -> NADH + 2 H+ + Trichloroacetate  (cytosol)
Subsystem: Metabolism of xenobiotics by cytochrome P450

1. fatty-acid--CoA ligase (tetradecanoate), EC 6.2.1.3
   ATP + CoA + H+ + Myristic acid -> PPi + AMP + Myristoyl-CoA  (cytosol)
Subsystem: long-chain fatty acid activation

1. primary_alcohol:NAD+ oxidoreductase, EC 1.1.1.1, 1.1.1.71
   NADH + H+ + RCHO -> NAD + 1-Alcohol  (cytosol)
2. Rubredoxin:NAD+ oxidoreductase, EC 1.18.1.1, 1.18.1.4
   NAD + Reduced rubredoxin <-> NADH + H+ + Oxidized rubredoxin  (cytosol)
Subsystem: Fatty Acid Degradation

1. GDPmannose:dolichyl-phosphate O-beta-D-mannosyltransferase, EC 2.4.1.83
   GDP-mannose + Dolichyl phosphate <-> GDP + Dolichyl phosphate D-mannose  (cytosol)
Subsystem: N-Glycan biosynthesis

1. CDPabequose:D-mannosyl-L-rhamnosyl-D-galactose-1-diphospholipid, EC 2.4.1.60
   CDP-abequose + D-Mannosyl-L-rhamnosyl-D-galactose-1-diphospholipid <-> CDP + D-Abequosyl-D-mannosyl-rhamnosyl-D-galactose-1-diphospholipid  (cytosol)
Subsystem: Salmonella enterica serotype O:4 O antigen biosynthesis (group B1)

1. N-Acetyl-D-galactosaminyl-(N-acetylneuraminyl)-D-galactosyl-D-, EC 3.2.1.52
   H2O + GM2 -> N-Acetyl-D-chondrosamine + GM3  (cytosol)
Subsystem: Glycosphingolipid biosynthesis - ganglio series

1. Penicillin hydrolase, EC 3.5.2.6
   H2O + Penam -> H+ + Penicilloic acid  (cytosol)
Subsystem: Penicillin and cephalosporin biosynthesis

1. rxn07456, EC 6.3.5.5
   2 ATP + NH3 + H2CO3 -> 2 ADP + Phosphate + H+ + Carbamoylphosphate  (cytosol)
Subsystem: UREA CYCLE

1. UDP-N-acetylglucosamine:undecaprenylphosphate N-acetylglucosamine -1-phosphate transferase, EC 2.7.8.33
   UDP-N-acetylglucosamine + Undecaprenylphosphate <-> UMP + Undecaprenyl diphospho N-acetyl-glucosamine  (cytosol)
Subsystem: enterobacterial common antigen biosynthesis

1. stearoyl-glycerol-3-phosphate O-acyltransferase, EC 2.3.1.15
   Glycerol-3-phosphate + strcoa -> CoA + 1-octadecanoyl-sn-glycerol 3-phosphate  (cytosol)
Subsystem: superpathway of phospholipid biosynthesis I (bacteria)

1. retinol: NADP+ oxidoreductase, EC 1.1.1.-, 1.1.1.300
   NADPH + H+ + Retinal -> NADP + Retinol  (cytosol)
Subsystem: Retinol metabolism

1. S-sulfanylglutathione:oxygen oxidoreductase, EC 1.13.11.18
   H2O + O2 + S-Sulfanylglutathione -> GSH + Sulfite  (cytosol)
Subsystem: sulfide oxidation III (persulfide dioxygenase)

1. ATP synthase (four protons for one ATP) (periplasm), EC 3.6.3.14, 7.1.2.2
   ADP [cytosol] + Phosphate [cytosol] + 4 H+ [extracellularC] -> H2O [cytosol] + ATP [cytosol] + 3 H+ [cytosol]
Subsystem: ATP biosynthesis

1. 4-Methyl-2-oxopentanoate:NAD+ oxidoreductase, EC 1.2.1.25
   ADP + Phosphate + Isovaleryl-CoA -> ATP + CoA + Isovaleric acid  (cytosol)
Subsystem: L-leucine degradation I